One subsystem of AGORA2 Helicobacter pylori GAM83Bi, a genome-scale metabolic model of Helicobacter pylori GAM83Bi, version 2.01: 213 reactions.
Reactions are grouped by the subsystem they have in other AGORA2 strains.

reaction | equation | compartment | EC | gene rule | PMID
7-Aminoclonazepam diffusion extracellular to periplasm | 7-Aminoclonazepam [extracellular] <-> 7-Aminoclonazepam [periplasm] | several | - | - | -
7-Aminoclonazepam transport, reversible, hypothetical reaction, periplasmatic | 7-Aminoclonazepam [periplasm] <-> 7-Aminoclonazepam [cytoplasm] | several | - | - | -
acetoacetate diffusion extracellular to periplasm | Acetoacetate [extracellular] <-> Acetoacetate [periplasm] | several | - | - | -
Acetoacetate Transport via Proton Symport, periplasmatic | Acetoacetate [periplasm] + H+ [periplasm] <-> Acetoacetate [cytoplasm] + H+ [cytoplasm] | several | - | - | -
acetate diffusion extracellular to periplasm | Acetate [extracellular] <-> Acetate [periplasm] | several | - | - | -
acetate transporter, periplasmatic | Acetate [periplasm] <-> Acetate [cytoplasm] | several | - | - | -
Adenosylcobalamin diffusion extracellular to periplasm | Adenosylcobalamin [extracellular] <-> Adenosylcobalamin [periplasm] | several | - | - | -
Adenosylcobalamin transport via ABC system, periplasmatic | Adenosylcobalamin [periplasm] + ATP [cytoplasm] + H2O [cytoplasm] -> Adenosylcobalamin [cytoplasm] + ADP [cytoplasm] + H+ [cytoplasm] + phosphate [cytoplasm] | several | - | - | -
2-Oxoglutarate diffusion extracellular to periplasm | 2-Oxoglutarate [extracellular] <-> 2-Oxoglutarate [periplasm] | several | - | - | -
2-oxoglutarate reversible transport via symport, periplasmatic | 2-Oxoglutarate [periplasm] + H+ [periplasm] <-> 2-Oxoglutarate [cytoplasm] + H+ [cytoplasm] | several | - | - | -
L-alanyl-L-aspartate diffusion extracellular to periplasm | L-alanyl-L-aspartate [extracellular] <-> L-alanyl-L-aspartate [periplasm] | several | - | - | -
L-alanyl-L-aspartate transport via ABC system, periplasmatic | L-alanyl-L-aspartate [periplasm] + ATP [cytoplasm] + H2O [cytoplasm] -> ADP [cytoplasm] + L-alanyl-L-aspartate [cytoplasm] + H+ [cytoplasm] + phosphate [cytoplasm] | several | - | - | -
L-alanyl-L-glutamine diffusion extracellular to periplasm | L-alanyl-L-glutamine [extracellular] <-> L-alanyl-L-glutamine [periplasm] | several | - | - | -
L-alanyl-L-glutamine transport via ABC system, periplasmatic | L-alanyl-L-glutamine [periplasm] + ATP [cytoplasm] + H2O [cytoplasm] -> ADP [cytoplasm] + L-alanyl-L-glutamine [cytoplasm] + H+ [cytoplasm] + phosphate [cytoplasm] | several | - | - | -
L-alanyl-L-glutamate diffusion extracellular to periplasm | L-alanyl-L-glutamate [extracellular] <-> L-alanyl-L-glutamate [periplasm] | several | - | - | -
L-alanyl-L-glutamate transport via ABC system, periplasmatic | L-alanyl-L-glutamate [periplasm] + ATP [cytoplasm] + H2O [cytoplasm] -> ADP [cytoplasm] + L-alanyl-L-glutamate [cytoplasm] + H+ [cytoplasm] + phosphate [cytoplasm] | several | - | - | -
L-alanylglycine diffusion extracellular to periplasm | L-alanylglycine [extracellular] <-> L-alanylglycine [periplasm] | several | - | - | -
L-alanylglycine transport via ABC system, periplasmatic | L-alanylglycine [periplasm] + ATP [cytoplasm] + H2O [cytoplasm] -> ADP [cytoplasm] + L-alanylglycine [cytoplasm] + H+ [cytoplasm] + phosphate [cytoplasm] | several | - | - | -
L-alanyl-L-histidine diffusion extracellular to periplasm | L-alanyl-L-histidine [extracellular] <-> L-alanyl-L-histidine [periplasm] | several | - | - | -
L-alanyl-L-histidine transport via ABC system, periplasmatic | L-alanyl-L-histidine [periplasm] + ATP [cytoplasm] + H2O [cytoplasm] -> ADP [cytoplasm] + L-alanyl-L-histidine [cytoplasm] + H+ [cytoplasm] + phosphate [cytoplasm] | several | - | - | -
L-alanyl-L-leucine diffusion extracellular to periplasm | L-alanyl-L-leucine [extracellular] <-> L-alanyl-L-leucine [periplasm] | several | - | - | -
L-alanyl-L-leucine transport via ABC system, periplasmatic | L-alanyl-L-leucine [periplasm] + ATP [cytoplasm] + H2O [cytoplasm] -> ADP [cytoplasm] + L-alanyl-L-leucine [cytoplasm] + H+ [cytoplasm] + phosphate [cytoplasm] | several | - | - | -
L-alanyl-L-threonine diffusion extracellular to periplasm | L-alanyl-L-threonine [extracellular] <-> L-alanyl-L-threonine [periplasm] | several | - | - | -
L-alanyl-L-threonine transport via ABC system, periplasmatic | L-alanyl-L-threonine [periplasm] + ATP [cytoplasm] + H2O [cytoplasm] -> ADP [cytoplasm] + L-alanyl-L-threonine [cytoplasm] + H+ [cytoplasm] + phosphate [cytoplasm] | several | - | - | -
L-alanine diffusion extracellular to periplasm | L-alanine [extracellular] <-> L-alanine [periplasm] | several | - | - | -
L-Alanine Reversible Transport via Proton Symport, periplasmatic | L-alanine [periplasm] + H+ [periplasm] <-> L-alanine [cytoplasm] + H+ [cytoplasm] | several | - | - | -
7-Amino Nitrozepam diffusion extracellular to periplasm | 7-Amino Nitrozepam [extracellular] <-> 7-Amino Nitrozepam [periplasm] | several | - | - | -
7-Amino Nitrozepam transport, reversible, hypothetical reaction, periplasmatic | 7-Amino Nitrozepam [periplasm] <-> 7-Amino Nitrozepam [cytoplasm] | several | - | - | -
L-arginine diffusion extracellular to periplasm | L-arginine [extracellular] <-> L-arginine [periplasm] | several | - | - | -
L arginine transport in via proton symport, periplasmatic | L-arginine [periplasm] + H+ [periplasm] -> L-arginine [cytoplasm] + H+ [cytoplasm] | several | - | - | -
L-asparagine diffusion extracellular to periplasm | L-asparagine [extracellular] <-> L-asparagine [periplasm] | several | - | - | -
L-asparagine reversible transport via proton symport, periplasmatic | L-asparagine [periplasm] + H+ [periplasm] <-> L-asparagine [cytoplasm] + H+ [cytoplasm] | several | - | - | -
L-aspartate diffusion extracellular to periplasm | L-aspartate [extracellular] <-> L-aspartate [periplasm] | several | - | - | -
L-aspartate reversible transport via proton symport, periplasmatic | L-aspartate [periplasm] + H+ [periplasm] <-> L-aspartate [cytoplasm] + H+ [cytoplasm] | several | - | - | -
Biotin diffusion extracellular to periplasm | Biotin [extracellular] <-> Biotin [periplasm] | several | - | - | -
butyrate diffusion extracellular to periplasm | Butyrate [extracellular] <-> Butyrate [periplasm] | several | - | - | -
Butyrate Transport via Proton Symport, Reversible, periplasmatic | Butyrate [periplasm] + H+ [periplasm] <-> Butyrate [cytoplasm] + H+ [cytoplasm] | several | - | - | -
Benzamide transport via proton symport, periplasm | Benzamide [periplasm] + H+ [periplasm] <-> Benzamide [cytoplasm] + H+ [cytoplasm] | several | - | - | -
beta-glucuronidase reaction product export Benzoate, periplasmatic | benzoate [cytoplasm] -> benzoate [periplasm] | several | - | - | -
benzoate diffusion extracellular to periplasm | benzoate [extracellular] <-> benzoate [periplasm] | several | - | - | -
chenodeoxycholate diffusion extracellular to periplasm | chenodeoxycholate [extracellular] <-> chenodeoxycholate [periplasm] | several | - | - | -
calcium(2+) diffusion extracellular to periplasm | calcium(2+) [extracellular] <-> calcium(2+) [periplasm] | several | 3.6.3.8 | - | -
Calcium transport via proton antiport, irreversible, periplasmatic | calcium(2+) [periplasm] + H+ [cytoplasm] -> calcium(2+) [cytoplasm] + H+ [periplasm] | several | - | - | -
L-cysteinylglycine diffusion extracellular to periplasm | L-cysteinylglycine [extracellular] <-> L-cysteinylglycine [periplasm] | several | - | - | -
L-cysteinylglycine transport via ABC system, periplasmatic | ATP [cytoplasm] + L-cysteinylglycine [periplasm] + H2O [cytoplasm] -> ADP [cytoplasm] + L-cysteinylglycine [cytoplasm] + H+ [cytoplasm] + phosphate [cytoplasm] | several | - | - | -
Chloramphenicol diffusion extracellular to periplasm | Chloramphenicol [extracellular] <-> Chloramphenicol [periplasm] | several | - | - | -
Chloramphenicol transport, reversible, hypothetical reaction, periplasmatic | Chloramphenicol [periplasm] <-> Chloramphenicol [cytoplasm] | several | - | - | -
Cholate diffusion extracellular to periplasm | Cholate [extracellular] <-> Cholate [periplasm] | several | - | - | -
Chloride diffusion extracellular to periplasm | Chloride [extracellular] <-> Chloride [periplasm] | several | - | - | -
Major Facilitator(MFS) TCDB:2.A.1.14.6, periplasmatic | Chloride [periplasm] <-> Chloride [cytoplasm] | several | - | - | -
carbon dioxide diffusion extracellular to periplasm | CO2 [extracellular] <-> CO2 [periplasm] | several | - | - | -
CO2 Transporter via Diffusion, periplasmatic | CO2 [periplasm] <-> CO2 [cytoplasm] | several | - | - | -
Co2+ diffusion extracellular to periplasm | Co2+ [extracellular] <-> Co2+ [periplasm] | several | - | - | -
cobalt transport in/out via permease (no H+), periplasmatic | Co2+ [cytoplasm] <-> Co2+ [periplasm] | several | - | - | -
Cu2+ diffusion extracellular to periplasm | Cu2+ [extracellular] <-> Cu2+ [periplasm] | several | - | - | -
Copper transport via ABC system, periplasmatic | ATP [cytoplasm] + Cu2+ [periplasm] + H2O [cytoplasm] -> ADP [cytoplasm] + Cu2+ [cytoplasm] + H+ [cytoplasm] + phosphate [cytoplasm] | several | - | - | -
L-cysteine diffusion extracellular to periplasm | L-cysteine [extracellular] <-> L-cysteine [periplasm] | several | - | - | -
L-cysteine reversible transport via proton symport, periplasmatic | L-cysteine [periplasm] + H+ [periplasm] <-> L-cysteine [cytoplasm] + H+ [cytoplasm] | several | - | - | -
Clonazepam diffusion extracellular to periplasm | Clonazepam [extracellular] <-> Clonazepam [periplasm] | several | - | - | -
Clonazepam transport, reversible, hypothetical reaction, periplasmatic | Clonazepam [periplasm] <-> Clonazepam [cytoplasm] | several | - | - | -
deoxycholic acid diffusion extracellular to periplasm | deoxycholic acid [extracellular] <-> deoxycholic acid [periplasm] | several | - | - | -
glycochenodeoxycholate diffusion extracellular to periplasm | glycochenodeoxycholate [extracellular] <-> glycochenodeoxycholate [periplasm] | several | - | - | -
Fe2+ diffusion extracellular to periplasm | Fe2+ [extracellular] <-> Fe2+ [periplasm] | several | - | - | -
iron (II) transport via ABC system, periplasmatic | ATP [cytoplasm] + Fe2+ [periplasm] + H2O [cytoplasm] -> ADP [cytoplasm] + Fe2+ [cytoplasm] + H+ [cytoplasm] + phosphate [cytoplasm] | several | - | - | -
Fe3+ diffusion extracellular to periplasm | Fe3+ [extracellular] <-> Fe3+ [periplasm] | several | - | - | -
iron (III) transport via ABC system, periplasmatic | ATP [cytoplasm] + Fe3+ [periplasm] + H2O [cytoplasm] -> ADP [cytoplasm] + Fe3+ [cytoplasm] + H+ [cytoplasm] + phosphate [cytoplasm] | several | 3.6.3.30 | - | -
Folate diffusion extracellular to periplasm | Folate [extracellular] <-> Folate [periplasm] | several | - | - | -
FOLt, periplasmatic | Folate [periplasm] + H+ [periplasm] <-> Folate [cytoplasm] + H+ [cytoplasm] | several | - | - | -
Fumarate diffusion extracellular to periplasm | Fumarate [extracellular] <-> Fumarate [periplasm] | several | - | - | -
fumarate reversible transport via symport, periplasmatic | Fumarate [periplasm] + H+ [periplasm] <-> Fumarate [cytoplasm] + H+ [cytoplasm] | several | - | - | -
D-Galactose diffusion extracellular to periplasm | D-Galactose [extracellular] <-> D-Galactose [periplasm] | several | - | - | -
D-Galactose Transport via Proton Symport, periplasmatic | D-Galactose [periplasm] + 2 H+ [periplasm] <-> D-Galactose [cytoplasm] + 2 H+ [cytoplasm] | several | - | - | -
Glycocholate diffusion extracellular to periplasm | glycocholate [extracellular] <-> glycocholate [periplasm] | several | - | - | -
D-gluconate diffusion extracellular to periplasm | D-gluconate [extracellular] <-> D-gluconate [periplasm] | several | - | - | -
D-gluconate transport via proton symport, reversible, periplasmatic | D-gluconate [periplasm] + H+ [periplasm] <-> D-gluconate [cytoplasm] + H+ [cytoplasm] | several | - | - | -
D-glucose diffusion extracellular to periplasm | D-glucose [extracellular] <-> D-glucose [periplasm] | several | - | - | -
D-glucose transport in via proton symport, periplasmatic | D-glucose [periplasm] + H+ [periplasm] -> D-glucose [cytoplasm] + H+ [cytoplasm] | several | - | - | -
L-glutamine diffusion extracellular to periplasm | L-glutamine [extracellular] <-> L-glutamine [periplasm] | several | - | - | -
L-glutamate diffusion extracellular to periplasm | L-glutamate [extracellular] <-> L-glutamate [periplasm] | several | - | - | -
Na+/glutamate symport (reversible), periplasmatic | L-glutamate [periplasm] + Sodium [periplasm] <-> L-glutamate [cytoplasm] + Sodium [cytoplasm] | several | - | - | -
Glycyl-L-asparagine diffusion extracellular to periplasm | Glycyl-L-asparagine [extracellular] <-> Glycyl-L-asparagine [periplasm] | several | - | - | -
Glycyl-L-asparagine transport via ABC system, periplasmatic | ATP [cytoplasm] + Glycyl-L-asparagine [periplasm] + H2O [cytoplasm] -> ADP [cytoplasm] + Glycyl-L-asparagine [cytoplasm] + H+ [cytoplasm] + phosphate [cytoplasm] | several | - | - | -
Glycyl-L-aspartate diffusion extracellular to periplasm | Glycyl-L-aspartate [extracellular] <-> Glycyl-L-aspartate [periplasm] | several | - | - | -
Glycyl-L-aspartate transport via ABC system, periplasmatic | ATP [cytoplasm] + Glycyl-L-aspartate [periplasm] + H2O [cytoplasm] -> ADP [cytoplasm] + Glycyl-L-aspartate [cytoplasm] + H+ [cytoplasm] + phosphate [cytoplasm] | several | - | - | -
glycine betaine diffusion extracellular to periplasm | glycine betaine [extracellular] <-> glycine betaine [periplasm] | several | - | - | -
Glycine betaine transport via ABC system, periplasmatic | ATP [cytoplasm] + glycine betaine [periplasm] + H2O [cytoplasm] -> ADP [cytoplasm] + glycine betaine [cytoplasm] + H+ [cytoplasm] + phosphate [cytoplasm] | several | - | - | -
Gly-Cys diffusion extracellular to periplasm | Gly-Cys [extracellular] <-> Gly-Cys [periplasm] | several | - | - | -
Gly-Cys ABC transporter, periplasmatic | ATP [cytoplasm] + Gly-Cys [periplasm] + H2O [cytoplasm] -> ADP [cytoplasm] + Gly-Cys [cytoplasm] + H+ [cytoplasm] + phosphate [cytoplasm] | several | - | - | -
Glycerol diffusion extracellular to periplasm | Glycerol [extracellular] <-> Glycerol [periplasm] | several | - | - | -
Glycerol Transport via Channel, periplasmatic | Glycerol [cytoplasm] <-> Glycerol [periplasm] | several | - | - | -
Glycyl-L-glutamine diffusion extracellular to periplasm | Glycyl-L-glutamine [extracellular] <-> Glycyl-L-glutamine [periplasm] | several | - | - | -
Glycyl-L-glutamine transport via ABC system, periplasmatic | ATP [cytoplasm] + Glycyl-L-glutamine [periplasm] + H2O [cytoplasm] -> ADP [cytoplasm] + Glycyl-L-glutamine [cytoplasm] + H+ [cytoplasm] + phosphate [cytoplasm] | several | - | - | -
Glycyl-L-glutamate diffusion extracellular to periplasm | Glycyl-L-glutamate [extracellular] <-> Glycyl-L-glutamate [periplasm] | several | - | - | -
Glycyl-L-glutamate transport via ABC system, periplasmatic | ATP [cytoplasm] + Glycyl-L-glutamate [periplasm] + H2O [cytoplasm] -> ADP [cytoplasm] + Glycyl-L-glutamate [cytoplasm] + H+ [cytoplasm] + phosphate [cytoplasm] | several | - | - | -
Glycylleucine diffusion extracellular to periplasm | Glycylleucine [extracellular] <-> Glycylleucine [periplasm] | several | - | - | -
Transport of Glycylleucine by the Apical Pept1 Amino Acid Transporters, periplasmatic | Glycylleucine [periplasm] + H+ [periplasm] -> Glycylleucine [cytoplasm] + H+ [cytoplasm] | several | - | - | -
Glycyl-L-methionine diffusion extracellular to periplasm | Glycyl-L-methionine [extracellular] <-> Glycyl-L-methionine [periplasm] | several | - | - | -
Glycyl-L-methionine transport via ABC system, periplasmatic | ATP [cytoplasm] + Glycyl-L-methionine [periplasm] + H2O [cytoplasm] -> ADP [cytoplasm] + Glycyl-L-methionine [cytoplasm] + H+ [cytoplasm] + phosphate [cytoplasm] | several | - | - | -
Glycylphenylalanine diffusion extracellular to periplasm | Glycylphenylalanine [extracellular] <-> Glycylphenylalanine [periplasm] | several | - | - | -
Glycyl-L-phenylalanine transport via ABC system, periplasmatic | ATP [cytoplasm] + Glycylphenylalanine [periplasm] + H2O [cytoplasm] -> ADP [cytoplasm] + Glycylphenylalanine [cytoplasm] + H+ [cytoplasm] + phosphate [cytoplasm] | several | - | - | -
Glycylproline diffusion extracellular to periplasm | Glycylproline [extracellular] <-> Glycylproline [periplasm] | several | - | - | -
Glycyl-L-proline transport via ABC system, periplasmatic | ATP [cytoplasm] + Glycylproline [periplasm] + H2O [cytoplasm] -> ADP [cytoplasm] + Glycylproline [cytoplasm] + H+ [cytoplasm] + phosphate [cytoplasm] | several | - | - | -
Glycyl-L-tyrosine diffusion extracellular to periplasm | Glycyl-L-tyrosine [extracellular] <-> Glycyl-L-tyrosine [periplasm] | several | - | - | -
Glycyl-L-tyrosine transport via ABC system, periplasmatic | ATP [cytoplasm] + Glycyl-L-tyrosine [periplasm] + H2O [cytoplasm] -> ADP [cytoplasm] + Glycyl-L-tyrosine [cytoplasm] + H+ [cytoplasm] + phosphate [cytoplasm] | several | - | - | -
Glycine diffusion extracellular to periplasm | Glycine [extracellular] <-> Glycine [periplasm] | several | - | - | -
Water diffusion extracellular to periplasm | H2O [extracellular] <-> H2O [periplasm] | several | - | - | -
H2O Transport via Diffusion, periplasmatic | H2O [periplasm] <-> H2O [cytoplasm] | several | - | - | -
Hydrogen sulfide diffusion extracellular to periplasm | Hydrogen sulfide [extracellular] <-> Hydrogen sulfide [periplasm] | several | - | - | -
h2s transport (diffusion), periplasmatic | Hydrogen sulfide [periplasm] <-> Hydrogen sulfide [cytoplasm] | several | - | - | -
L-histidine diffusion extracellular to periplasm | L-histidine [extracellular] <-> L-histidine [periplasm] | several | - | - | -
L-histidine reversible transport via proton symport, periplasmatic | H+ [periplasm] + L-histidine [periplasm] <-> H+ [cytoplasm] + L-histidine [cytoplasm] | several | - | - | -
Hypoxanthine diffusion extracellular to periplasm | Hypoxanthine [extracellular] <-> Hypoxanthine [periplasm] | several | - | - | -
Hypoxanthine Transport, periplasmatic | Hypoxanthine [periplasm] <-> Hypoxanthine [cytoplasm] | several | - | - | -
proton diffusion extracellular to periplasm | H+ [extracellular] <-> H+ [periplasm] | several | - | - | -
L-isoleucine diffusion extracellular to periplasm | L-isoleucine [extracellular] <-> L-isoleucine [periplasm] | several | - | - | -
L-isoleucine reversible transport via proton symport, periplasmatic | H+ [periplasm] + L-isoleucine [periplasm] <-> H+ [cytoplasm] + L-isoleucine [cytoplasm] | several | - | - | -
potassium diffusion extracellular to periplasm | potassium [extracellular] <-> potassium [periplasm] | several | - | - | -
potassium transport via uniport reversible (facilitated diffusion), periplasmatic | potassium [periplasm] <-> potassium [cytoplasm] | several | - | - | -
ZN2t4, periplasmatic | H+ [periplasm] + potassium [periplasm] + Zinc [cytoplasm] <-> H+ [cytoplasm] + potassium [cytoplasm] + Zinc [periplasm] | several | - | - | -
Zinc diffusion extracellular to periplasm | Zinc [extracellular] <-> Zinc [periplasm] | several | - | - | -
L-lactate diffusion extracellular to periplasm | L-lactate [extracellular] <-> L-lactate [periplasm] | several | - | - | -
L-Lactate Reversible Transport via Proton Symport, periplasmatic | H+ [periplasm] + L-lactate [periplasm] <-> H+ [cytoplasm] + L-lactate [cytoplasm] | several | - | - | -
L-leucine diffusion extracellular to periplasm | L-leucine [extracellular] <-> L-leucine [periplasm] | several | - | - | -
L-leucine reversible transport via proton symport, periplasmatic | H+ [periplasm] + L-leucine [periplasm] <-> H+ [cytoplasm] + L-leucine [cytoplasm] | several | - | - | -
L-lysine diffusion extracellular to periplasm | L-lysine [extracellular] <-> L-lysine [periplasm] | several | - | - | -
L-lysine transport out via proton antiport (cytoplasm to extracellular), periplasmatic | H+ [periplasm] + L-lysine [cytoplasm] -> H+ [cytoplasm] + L-lysine [periplasm] | several | - | - | -
Glycodeoxycholic Acid diffusion extracellular to periplasm | Glycodeoxycholic Acid [extracellular] <-> Glycodeoxycholic Acid [periplasm] | several | - | - | -
(S)-malate(2-) diffusion extracellular to periplasm | L-malate [extracellular] <-> L-malate [periplasm] | several | - | - | -
na1[c]/malate symporter, periplasmatic | L-malate [periplasm] + Sodium [periplasm] <-> L-malate [cytoplasm] + Sodium [cytoplasm] | several | - | - | -
L-malate reversible transport via proton symport, periplasmatic | H+ [periplasm] + L-malate [periplasm] <-> H+ [cytoplasm] + L-malate [cytoplasm] | several | - | - | -
L-methionyl-L-alanine diffusion extracellular to periplasm | L-methionyl-L-alanine [extracellular] <-> L-methionyl-L-alanine [periplasm] | several | - | - | -
L-methionyl-L-alanine transport via ABC system, periplasmatic | ATP [cytoplasm] + H2O [cytoplasm] + L-methionyl-L-alanine [periplasm] -> ADP [cytoplasm] + H+ [cytoplasm] + L-methionyl-L-alanine [cytoplasm] + phosphate [cytoplasm] | several | - | - | -
L-methionine-R-sulfoxide diffusion extracellular to periplasm | L-methionine-R-sulfoxide [extracellular] <-> L-methionine-R-sulfoxide [periplasm] | several | - | - | -
L-methionine R-oxide transport via ABC system, periplasmatic | ATP [cytoplasm] + H2O [cytoplasm] + L-methionine-R-sulfoxide [periplasm] -> ADP [cytoplasm] + H+ [cytoplasm] + L-methionine-R-sulfoxide [cytoplasm] + phosphate [cytoplasm] | several | - | - | -
L-Methionine Sulfoxide diffusion extracellular to periplasm | L-Methionine Sulfoxide [extracellular] <-> L-Methionine Sulfoxide [periplasm] | several | - | - | -
L-methionine S-oxide transport via ABC system, periplasmatic | ATP [cytoplasm] + H2O [cytoplasm] + L-Methionine Sulfoxide [periplasm] -> ADP [cytoplasm] + H+ [cytoplasm] + L-Methionine Sulfoxide [cytoplasm] + phosphate [cytoplasm] | several | - | - | -
D-Methionine diffusion extracellular to periplasm | D-Methionine [extracellular] <-> D-Methionine [periplasm] | several | - | - | -
D-methionine transport via ABC system, periplasmatic | ATP [cytoplasm] + H2O [cytoplasm] + D-Methionine [periplasm] -> ADP [cytoplasm] + H+ [cytoplasm] + D-Methionine [cytoplasm] + phosphate [cytoplasm] | several | - | - | -
L-methionine diffusion extracellular to periplasm | L-methionine [extracellular] <-> L-methionine [periplasm] | several | - | - | -
L-methionine transport via ABC system, periplasmatic | ATP [cytoplasm] + H2O [cytoplasm] + L-methionine [periplasm] -> ADP [cytoplasm] + H+ [cytoplasm] + L-methionine [cytoplasm] + phosphate [cytoplasm] | several | - | - | -
magnesium diffusion extracellular to periplasm | magnesium [extracellular] <-> magnesium [periplasm] | several | - | - | -
magnesium transport via ABC system, periplasmatic | ATP [cytoplasm] + H2O [cytoplasm] + magnesium [periplasm] -> ADP [cytoplasm] + H+ [cytoplasm] + magnesium [cytoplasm] + phosphate [cytoplasm] | several | - | - | -
magnesium transport in/out via permease (no H+), periplasmatic | magnesium [cytoplasm] <-> magnesium [periplasm] | several | - | - | -
Menaquinone Secretion/ Uptake (Menaquinone 8), periplasmatic | Menaquinone 8 [cytoplasm] <-> Menaquinone 8 [periplasm] | several | - | - | -
Menaquinone 8 diffusion extracellular to periplasm | Menaquinone 8 [extracellular] <-> Menaquinone 8 [periplasm] | several | - | - | -
Mn2+ diffusion extracellular to periplasm | Mn2+ [extracellular] <-> Mn2+ [periplasm] | several | - | - | -
manganese transport in via proton symport, periplasmatic | H+ [periplasm] + Mn2+ [periplasm] -> H+ [cytoplasm] + Mn2+ [cytoplasm] | several | - | - | -
Sodium diffusion extracellular to periplasm | Sodium [extracellular] <-> Sodium [periplasm] | several | - | - | -
Nicotinic acid transport by proton symport reversible, periplasmatic | H+ [cytoplasm] + Nicotinate [cytoplasm] <-> H+ [periplasm] + Nicotinate [periplasm] | several | - | - | -
Nicotinate diffusion extracellular to periplasm | Nicotinate [extracellular] <-> Nicotinate [periplasm] | several | - | - | -
nark, periplasmatic | Nitrite [cytoplasm] -> Nitrite [periplasm] | several | - | - | -
Nitrite diffusion extracellular to periplasm | Nitrite [extracellular] <-> Nitrite [periplasm] | several | - | - | -
sodium transport out via proton antiport, periplasmatic | H+ [periplasm] + Sodium [cytoplasm] -> H+ [cytoplasm] + Sodium [periplasm] | several | - | - | -
Nicotinamide transport by proton symport reversible, periplasmatic | H+ [cytoplasm] + Nicotinamide [cytoplasm] <-> H+ [periplasm] + Nicotinamide [periplasm] | several | - | - | -
Nicotinamide diffusion extracellular to periplasm | Nicotinamide [extracellular] <-> Nicotinamide [periplasm] | several | - | - | -
Nitrosochloramphenicol diffusion extracellular to periplasm | Nitrosochloramphenicol [extracellular] <-> Nitrosochloramphenicol [periplasm] | several | - | - | -
Nitrosochloramphenicol transport, reversible, hypothetical reaction, periplasmatic | Nitrosochloramphenicol [periplasm] <-> Nitrosochloramphenicol [cytoplasm] | several | - | - | -
Transport of Ammonium ion, periplasmatic | Ammonium [periplasm] <-> Ammonium [cytoplasm] | several | - | - | -
Ammonium diffusion extracellular to periplasm | Ammonium [extracellular] <-> Ammonium [periplasm] | several | - | - | -
nickel diffusion extracellular to periplasm | nickel [extracellular] <-> nickel [periplasm] | several | - | - | -
nickel transport via ABC system, periplasmatic | ATP [cytoplasm] + H2O [cytoplasm] + nickel [periplasm] -> ADP [cytoplasm] + H+ [cytoplasm] + nickel [cytoplasm] + phosphate [cytoplasm] | several | - | - | -
Nitrazepam, Benzalin, Neozepam diffusion extracellular to periplasm | Nitrazepam, Benzalin, Neozepam [extracellular] <-> Nitrazepam, Benzalin, Neozepam [periplasm] | several | - | - | -
Nitrazepam transport, reversible, hypothetical reaction, periplasmatic | Nitrazepam, Benzalin, Neozepam [periplasm] <-> Nitrazepam, Benzalin, Neozepam [cytoplasm] | several | - | - | -
O2 transport in via diffusion, periplasmatic | O2 [periplasm] -> O2 [cytoplasm] | several | - | - | -
O2 diffusion extracellular to periplasm | O2 [extracellular] <-> O2 [periplasm] | several | - | - | -
Protoheme diffusion extracellular to periplasm | Protoheme [extracellular] <-> Protoheme [periplasm] | several | - | - | -
Heme transport via ABC system, periplasmatic | ATP [cytoplasm] + H2O [cytoplasm] + Protoheme [periplasm] -> ADP [cytoplasm] + H+ [cytoplasm] + Protoheme [cytoplasm] + phosphate [cytoplasm] | several | - | - | -
L-phenylalanine diffusion extracellular to periplasm | L-phenylalanine [extracellular] <-> L-phenylalanine [periplasm] | several | - | - | -
L-phenylalanine reversible transport via proton symport, periplasmatic | H+ [periplasm] + L-phenylalanine [periplasm] <-> H+ [cytoplasm] + L-phenylalanine [cytoplasm] | several | - | - | -
Pimelate diffusion extracellular to periplasm | Pimelate [extracellular] <-> Pimelate [periplasm] | several | - | - | -
pimelate transport via diffusion, reversible, periplasmatic | Pimelate [periplasm] <-> Pimelate [cytoplasm] | several | - | - | -
Transport of Orthophosphate, periplasmatic | H+ [periplasm] + phosphate [periplasm] <-> H+ [cytoplasm] + phosphate [cytoplasm] | several | - | - | -
hydrogenphosphate diffusion extracellular to periplasm | phosphate [extracellular] <-> phosphate [periplasm] | several | - | - | -
(R)-Pantothenate diffusion extracellular to periplasm | (R)-Pantothenate [extracellular] <-> (R)-Pantothenate [periplasm] | several | - | - | -
Pantothenate sodium symporter, periplasmatic | Sodium [periplasm] + (R)-Pantothenate [periplasm] -> Sodium [cytoplasm] + (R)-Pantothenate [cytoplasm] | several | - | - | -
Diphosphate export via proton symport, periplasmatic | H+ [cytoplasm] + Diphosphate [cytoplasm] -> H+ [periplasm] + Diphosphate [periplasm] | several | - | - | -
Diphosphate diffusion extracellular to periplasm | Diphosphate [extracellular] <-> Diphosphate [periplasm] | several | - | - | -
L-proline diffusion extracellular to periplasm | L-proline [extracellular] <-> L-proline [periplasm] | several | - | - | -
Transport of Proline via Pat4, periplasmatic | L-proline [periplasm] <-> L-proline [cytoplasm] | several | - | - | -
L-proline transport via ABC system, periplasmatic | ATP [cytoplasm] + H2O [cytoplasm] + L-proline [periplasm] -> ADP [cytoplasm] + H+ [cytoplasm] + phosphate [cytoplasm] + L-proline [cytoplasm] | several | - | - | -
L proline transport in via proton symport, periplasmatic | H+ [periplasm] + L-proline [periplasm] -> H+ [cytoplasm] + L-proline [cytoplasm] | several | - | - | -
Na+/Proline-L Symporter, periplasmatic | Sodium [periplasm] + L-proline [periplasm] -> Sodium [cytoplasm] + L-proline [cytoplasm] | several | - | - | -
Putrescine diffusion extracellular to periplasm | Putrescine [extracellular] <-> Putrescine [periplasm] | several | - | - | -
putrescine transport in via proton symport, periplasmatic | H+ [periplasm] + Putrescine [periplasm] -> H+ [cytoplasm] + Putrescine [cytoplasm] | several | - | - | -
Pyridoxine diffusion extracellular to periplasm | Pyridoxine [extracellular] <-> Pyridoxine [periplasm] | several | - | - | -
Pyridoxine transport via ECF transporter, periplasmatic | ATP [cytoplasm] + H2O [cytoplasm] + Pyridoxine [periplasm] -> ADP [cytoplasm] + H+ [cytoplasm] + phosphate [cytoplasm] + Pyridoxine [cytoplasm] | several | - | - | -
Pyridoxal diffusion extracellular to periplasm | Pyridoxal [extracellular] <-> Pyridoxal [periplasm] | several | - | - | -
Pyridoxal transport via ECF transporter, periplasmatic | ATP [cytoplasm] + H2O [cytoplasm] + Pyridoxal [periplasm] -> ADP [cytoplasm] + H+ [cytoplasm] + phosphate [cytoplasm] + Pyridoxal [cytoplasm] | several | - | - | -
pyruvate diffusion extracellular to periplasm | Pyruvate [extracellular] <-> Pyruvate [periplasm] | several | - | - | -
Transport of Pyruvate Reversible via Proton Symport, periplasmatic | H+ [periplasm] + Pyruvate [periplasm] <-> H+ [cytoplasm] + Pyruvate [cytoplasm] | several | - | - | -
Riboflavin diffusion extracellular to periplasm | Riboflavin [extracellular] <-> Riboflavin [periplasm] | several | - | - | -
riboflavin transport in via proton symport reversible, periplasmatic | H+ [periplasm] + Riboflavin [periplasm] <-> H+ [cytoplasm] + Riboflavin [cytoplasm] | several | - | - | -
L-serine diffusion extracellular to periplasm | L-serine [extracellular] <-> L-serine [periplasm] | several | - | - | -
Major Facilitator (Mfs) Tcdb:2.A.18.8.1, periplasmatic | H+ [periplasm] + L-serine [periplasm] -> H+ [cytoplasm] + L-serine [cytoplasm] | several | - | - | -
Major Facilitator (Mfs) Tcdb:2.A.1.44.1, periplasmatic | L-serine [periplasm] <-> L-serine [cytoplasm] | several | - | - | -
sulfate diffusion extracellular to periplasm | sulfate [extracellular] <-> sulfate [periplasm] | several | - | - | -
sulfate transport in via proton symport, periplasmatic | H+ [periplasm] + sulfate [periplasm] <-> H+ [cytoplasm] + sulfate [cytoplasm] | several | - | - | -
Spermidine diffusion extracellular to periplasm | Spermidine [extracellular] <-> Spermidine [periplasm] | several | - | - | -
spermidine transport via ABC system, periplasmatic | ATP [cytoplasm] + H2O [cytoplasm] + Spermidine [periplasm] -> ADP [cytoplasm] + H+ [cytoplasm] + phosphate [cytoplasm] + Spermidine [cytoplasm] | several | 3.6.3.31 | - | -
Succinate diffusion extracellular to periplasm | Succinate [extracellular] <-> Succinate [periplasm] | several | - | - | -
succinate transport via proton symport, periplasmatic | H+ [periplasm] + Succinate [periplasm] <-> H+ [cytoplasm] + Succinate [cytoplasm] | several | - | - | -
Taurine diffusion extracellular to periplasm | Taurine [extracellular] <-> Taurine [periplasm] | several | - | - | -
Taurocholate diffusion extracellular to periplasm | taurocholate [extracellular] <-> taurocholate [periplasm] | several | - | - | -
taurochenodeoxycholate diffusion extracellular to periplasm | taurochenodeoxycholate [extracellular] <-> taurochenodeoxycholate [periplasm] | several | - | - | -
Taurodeoxycholic acid diffusion extracellular to periplasm | Taurodeoxycholic acid [extracellular] <-> Taurodeoxycholic acid [periplasm] | several | - | - | -
Thiamin diffusion extracellular to periplasm | Thiamin [extracellular] <-> Thiamin [periplasm] | several | - | - | -
Thiamine Transport in via Proton Antiport, periplasmatic | H+ [cytoplasm] + Thiamin [periplasm] <-> H+ [periplasm] + Thiamin [cytoplasm] | several | - | - | -
Thymidine diffusion extracellular to periplasm | Thymidine [extracellular] <-> Thymidine [periplasm] | several | - | - | -
Thymidine Transport in via Proton Symport Reversible, periplasmatic | H+ [periplasm] + Thymidine [periplasm] <-> H+ [cytoplasm] + Thymidine [cytoplasm] | several | - | - | -
Urea diffusion extracellular to periplasm | Urea [extracellular] <-> Urea [periplasm] | several | - | - | -
Urea Transport via Facilitate Diffusion, periplasmatic | Urea [periplasm] <-> Urea [cytoplasm] | several | - | - | -
L-valine diffusion extracellular to periplasm | L-valine [extracellular] <-> L-valine [periplasm] | several | - | - | -
L-valine reversible transport via proton symport, periplasmatic | H+ [periplasm] + L-valine [periplasm] <-> H+ [cytoplasm] + L-valine [cytoplasm] | several | - | - | -

Subsystem: Transport, periplasmatic